AGORA2 Cutibacterium acnes HL037PA1: Heme synthesis
Organism: Cutibacterium acnes HL037PA1
10 reactions and 11 genes.

1. glutamate-1-semialdehyde aminotransferase (G1SAT), EC 5.4.3.8
   L-Glutamate 1-semialdehyde <-> 5-Amino-4-oxopentanoate  (cytosol)
   Genes: HMPREF9620_RS08735

2. Porphobilinogen Synthase (PPBNGS), EC 4.2.1.24
   2 5-Amino-4-oxopentanoate -> 2 H2O + H+ + Porphobilinogen  (cytosol)
   Genes: HMPREF9620_RS08740

3. Hydroxymethylbilane Synthase (HMBS), EC 2.5.1.61, 4.3.1.8
   H2O + 4 Porphobilinogen -> Hydroxymethylbilane + 4 Ammonium  (cytosol)
   Genes: HMPREF9620_RS08750

4. Uroporphyrinogen-Iii Synthase (UPP3S), EC 4.2.1.75
   Hydroxymethylbilane -> H2O + Uroporphyrinogen III  (cytosol)
   Genes: HMPREF9620_RS08745 or HMPREF9620_RS08825

5. Uroporphyrinogen Decarboxylase (Uroporphyrinogen Iii) (UPPDC1), EC 4.1.1.37
   4 H+ + Uroporphyrinogen III -> 4 CO2 + Coproporphyrinogen III  (cytosol)
   Genes: HMPREF9620_RS08760

6. Coproporphyrinogen Oxidase (O2 Required) (CPPPGO), EC 1.3.3.3
   Coproporphyrinogen III + 2 H+ + O2 -> 2 CO2 + 2 H2O + Protoporphyrinogen IX  (cytosol)
   Genes: HMPREF9620_RS02390

7. protoporphyrin hydrolase (PPPH), EC 1.3.3.4
   3 O2 + 2 Protoporphyrinogen IX -> 6 H2O + 2 Protoporphyrin  (cytosol)
   Genes: HMPREF9620_RS05615 or HMPREF9620_RS08755

8. Ferrochelatase, Cytosol (FCLTc)
   Fe2+ + Protoporphyrin -> 2 H+ + Protoheme  (cytosol)
   Genes: HMPREF9620_RS08770

9. Heme O synthase (HEMEOS), EC 2.5.1.-
   Farnesyl diphosphate + H2O + Protoheme -> Heme O + Diphosphate  (cytosol)
   Genes: HMPREF9620_RS04810

10. uroporphyrinogen decarboxylase (uroporphyrinogen I) (UPPDC2b), EC 4.1.1.37
   UroporphyrinogenI + 4 H+ -> 4 CO2 + Coproporphyrinogen I  (cytosol)
   Genes: HMPREF9620_RS08760

Genes: HMPREF9620_RS02390, HMPREF9620_RS08770, HMPREF9620_RS08735, HMPREF9620_RS04810, HMPREF9620_RS08750, HMPREF9620_RS08740, HMPREF9620_RS05615, HMPREF9620_RS08755, HMPREF9620_RS08745, HMPREF9620_RS08825, HMPREF9620_RS08760